One subsystem of KBase model GCF_000022265.1, a genome-scale metabolic model of Geotalea daltonii FRC-32: 3 reactions and 3 genes.
The model file names no subsystems; reactions are grouped by the subsystem or pathway that their identifiers have in BiGG, VMH, KEGG or MetaCyc, so a group may be only a fragment of its pathway.

1. UDP-N-acetylmuramate:L-alanine ligase (ADP-forming), EC 6.3.2.8
   ATP + L-Alanine + UDP-MurNAc → ADP + Phosphate + H+ + UDP-N-acetylmuramoyl-L-alanine  (cytosol)
   Genes: GEOB_RS03890

2. UDP-N-acetylmuramoyl-L-alanine:D-glutamate ligase(ADP-forming), EC 6.3.2.9
   ATP + D-Glutamate + UDP-N-acetylmuramoyl-L-alanine → ADP + Phosphate + H+ + UDP-N-acetylmuramoyl-L-alanyl-D-glutamate  (cytosol)
   Genes: GEOB_RS03875

3. glutamate racemase, EC 5.1.1.3
   L-Glutamate ⇌ D-Glutamate  (cytosol)
   Genes: GEOB_RS06795

Genes: GEOB_RS03890, GEOB_RS03875, GEOB_RS06795

Subsystem: D-Glutamine and D-glutamate metabolism